Cardiolipin Biosynthesis CL(20:2(11Z,14Z)/20:4(5Z,8Z,11Z,14Z)/16:1(9Z)/20:5(5Z,8Z,11Z,14Z,17Z)) (SMP0250145, PW251912)

Organism: Homo sapiens
Category: Metabolite Pathway / Metabolic

Summary:
Cardiolipin (CL) is an important component of the inner mitochondrial membrane where it constitutes about 20% of the total lipid composition. It is essential for the optimal function of numerous enzymes that are involved in mitochondrial energy metabolism (Wikipedia). Cardiolipin biosynthesis occurs mainly in the mitochondria, but there also exists an alternative synthesis route for CDP-diacylglycerol that takes place in the endoplasmic reticulum. This second route may supplement this pathway. All membrane-localized enzymes are coloured dark green in the image. First, dihydroxyacetone phosphate (or glycerone phosphate) from glycolysis is used by the cytosolic enzyme glycerol-3-phosphate dehydrogenase [NAD(+)] to synthesize sn-glycerol 3-phosphate. Second, the mitochondrial outer membrane enzyme glycerol-3-phosphate acyltransferase esterifies an acyl-group to the sn-1 position of sn-glycerol 3-phosphate to form 1-acyl-sn-glycerol 3-phosphate (lysophosphatidic acid or LPA). Third, the enzyme 1-acyl-sn-glycerol-3-phosphate acyltransferase converts LPA into phosphatidic acid (PA or 1,2-diacyl-sn-glycerol 3-phosphate) by esterifying an acyl-group to the sn-2 position of the glycerol backbone. PA is then transferred to the inner mitochondrial membrane to continue cardiolipin synthesis. Fourth, magnesium-dependent phosphatidate cytidylyltransferase catalyzes the conversion of PA into CDP-diacylglycerol. Fifth, CDP-diacylglycerol--glycerol-3-phosphate 3-phosphatidyltransferase synthesizes phosphatidylglycerophosphate (PGP). Sixth, phosphatidylglycerophosphatase and protein-tyrosine phosphatase dephosphorylates PGP to form phosphatidylglycerol (PG). Last, cardiolipin synthase catalyzes the synthesis of cardiolipin by transferring a phosphatidyl group from a second CDP-diacylglycerol to PG. It requires a divalent metal cation cofactor.

Reactions among these elements:
1. Dihydroxyacetone phosphate + NADH => Glycerol 3-phosphate + NAD; enzyme: Glycerol-3-phosphate dehydrogenase [NAD(+)], cytoplasmic (GPD1)
2. Eicosadienoyl-CoA + Glycerol 3-phosphate => Coenzyme A + LysoPA(20:2(11Z,14Z)/0:0); enzyme: Glycerol-3-phosphate acyltransferase (GPAM)
3. LysoPA(20:2(11Z,14Z)/0:0) + Arachidonyl-CoA => Coenzyme A + PA(20:2(11Z,14Z)/20:4(5Z,8Z,11Z,14Z)); enzyme: 1-Acyl-sn-glycerol-3-phosphate acyltransferase epsilon

Proteins:
Glycerol-3-phosphate dehydrogenase [NAD(+)], cytoplasmic (GPD1, P21695); 1-Acyl-sn-glycerol-3-phosphate acyltransferase epsilon (AGPAT5, Q9NUQ2); Phosphatidate cytidylyltransferase 2 (CDS2, O95674); CDP-diacylglycerol--glycerol-3-phosphate 3-phosphatidyltransferase, mitochondrial (PGS1, Q32NB8); Phosphatidylglycerophosphatase and protein-tyrosine phosphatase 1 (PTPMT1, Q8WUK0); Cardiolipin synthase (CRLS1, Q9UJA2); Glycerol-3-phosphate acyltransferase

Genes in the diagram:
GPAM

Metabolites:
Arachidonyl-CoA; CDP-DG(16:1(9Z)/20:5(5Z,8Z,11Z,14Z,17Z)); Coenzyme A; Cytidine monophosphate; Cytidine triphosphate; Dihydroxyacetone phosphate; Eicosadienoyl-CoA; Glycerol 3-phosphate; Hydrogen Ion; LysoPA(20:2(11Z,14Z)/0:0); NAD; NADH; PA(20:2(11Z,14Z)/20:4(5Z,8Z,11Z,14Z)); PG(16:0/16:0); Phosphate; Pyrophosphate; Water

References:
PMID 16678169, PMID 21173190, PMID 22409430, PMID 16460752, PMID 24549054, PMID 7772607, PMID 14702039, PMID 17974005